KBase model GCF_000833105.2: genome-scale metabolic model of Clostridium beijerinckii

The model has 1253 reactions, 1120 metabolites and 1200 genes. Metabolites by compartment: cytosol 1001, extracellular space 119.
The model file names no subsystems; reactions are grouped by the subsystem or pathway that their identifiers have in BiGG, VMH, KEGG or MetaCyc, so a group may be only a fragment of its pathway.

Subsystems (reactions, genes):
- Reactions with no subsystem: 243, 241
- Exchange and demand reactions: 121, 0
- Glycerophospholipid metabolism: 98, 19
- Transport: 66, 91
- Pyrimidine metabolism: 64, 50
- Purine metabolism: 54, 43
- Transport, Inner Membrane: 46, 194
- Porphyrin and chlorophyll metabolism: 33, 21
- Glycine, serine and threonine metabolism: 21, 33
- Fatty acid biosynthesis: 21, 20
- Glycolysis / Gluconeogenesis: 20, 45
- Arginine and proline metabolism: 20, 19
- Phenylalanine, tyrosine and tryptophan biosynthesis: 19, 23
- Cysteine and methionine metabolism: 17, 25
- Pentose and glucuronate interconversions: 16, 33
- Folate biosynthesis: 15, 12
- Nicotinate and nicotinamide metabolism: 14, 12
- Pentose phosphate pathway: 14, 51
- Terpenoid backbone biosynthesis: 13, 12
- Amino sugar and nucleotide sugar metabolism: 13, 17
- Starch and sucrose metabolism: 12, 24
- Pantothenate and CoA biosynthesis: 12, 12
- Alanine, aspartate and glutamate metabolism: 12, 26
- Ubiquinone and other terpenoid-quinone biosynthesis: 12, 6
- Glyoxylate and dicarboxylate metabolism: 11, 19
- Histidine metabolism: 11, 14
- Pyruvate metabolism: 11, 20
- Galactose metabolism: 11, 25
- Inorganic Ion Transport and Metabolism: 10, 21
- Lysine biosynthesis: 10, 9
- Riboflavin metabolism: 9, 5
- One carbon pool by folate: 9, 6
- Valine, leucine and isoleucine biosynthesis: 8, 7
- Fructose and mannose metabolism: 8, 13
- Butanoate metabolism: 8, 12
- Peptidoglycan biosynthesis: 7, 4
- Alternate Carbon Metabolism: 7, 24
- Vitamin B6 metabolism: 7, 6
- Thiamine metabolism: 7, 5
- Propanoate metabolism: 6, 11
- Cofactor and Prosthetic Group Biosynthesis: 5, 13
- Streptomycin biosynthesis: 5, 14
- Lysine degradation: 5, 10
- Citrate cycle (TCA cycle): 5, 4
- Oxidative Phosphorylation: 5, 7
- Methane metabolism: 4, 11
- Glycerolipid metabolism: 4, 12
- Inositol phosphate metabolism: 4, 4
- Glutathione metabolism: 3, 7
- Phenylalanine metabolism: 3, 5
- Transport, Vacuolar: 3, 4
- Transport, extracellular: 3, 3
- Valine, leucine and isoleucine degradation: 3, 2
- D-Alanine metabolism: 3, 3
- D-Glutamine and D-glutamate metabolism: 3, 4
- beta-Alanine metabolism: 3, 4
- Biosynthesis of siderophore group nonribosomal peptides: 2, 2
- Benzoate degradation: 2, 4
- Cysteine Metabolism: 2, 3
- Tryptophan metabolism: 2, 3
- Taurine and hypotaurine metabolism: 2, 2
- Naphthalene degradation: 2, 3
- Carbon fixation in photosynthetic organisms: 2, 20
- superpathway of chorismate metabolism: 2, 1
- Nitrogen metabolism: 2, 8
- Citric Acid Cycle: 2, 2
- adenosylcobalamin biosynthesis II (aerobic): 2, 1
- long-chain fatty acid activation: 2, 2
- Fatty acid synthesis: 2, 0
- S-adenosyl-L-methionine cycle I: 1, 1
- (aminomethyl)phosphonate degradation: 1, 1
- Methionine Metabolism: 1, 1
- Purine and Pyrimidine Biosynthesis: 1, 2
- Fatty Acid Degradation: 1, 2
- poly(ribitol phosphate) wall teichoic acid biosynthesis I (B. subtilis): 1, 2
- Sulfur metabolism: 1, 2
- glycerol degradation I: 1, 1
- Teichoic acid biosynthesis: 1, 3
- superpathway of phospholipid biosynthesis I (bacteria): 1, 2
- Peptidoglycan Metabolism: 1, 1
- Aminobenzoate degradation: 1, 1
- superoxide radicals degradation: 1, 2
- choline-O-sulfate degradation: 1, 5
- Oxidoreduction of electron transfer metabolites: 1, 14
- rubber biosynthesis: 1, 2
- glycerol degradation V: 1, 3
- Lipopolysaccharide biosynthesis: 1, 1
- molybdenum cofactor biosynthesis: 1, 1
- heterolactic fermentation: 1, 1
- ATP biosynthesis: 1, 5
- Carbohydrates and related molecules: 1, 10
- superpathway of methylglyoxal degradation: 1, 1
- Synthesis and degradation of ketone bodies: 1, 4
- ophiobolin F biosynthesis: 1, 3
- enterobacterial common antigen biosynthesis: 1, 1
- aerobic respiration I (cytochrome c): 1, 2
- Quinone Biosynthesis: 1, 3
- 1,2-propanediol biosynthesis from lactate (engineered): 1, 1
- Fatty acid elongation: 1, 2
- Phosphonate and phosphinate metabolism: 1, 1
- Methionine and cysteine metabolism: 1, 1
- Central Metabolism: 1, 4
- Carbon fixation pathways in prokaryotes: 1, 2
- Styrene degradation: 1, 1
- Inositol Metabolism: 1, 1
- Tyrosine metabolism: 1, 1
- Nucleotide Metabolism: 1, 1
- superpathway of histidine, purine, and pyrimidine biosynthesis: 1, 2
- Transport, Outer Membrane Porin: 1, 1
- sedoheptulose bisphosphate bypass: 1, 2
- Alternate Carbon: 1, 1
- Transport, periplasmatic: 1, 26
- Fatty acid activation: 1, 2
- Xylene degradation: 1, 4
- L-leucine degradation I: 1, 0
- L-isoleucine degradation I: 1, 0
- Fatty Acid Metabolism: 1, 0
- Valine, leucine, and isoleucine metabolism: 1, 0
- L-lysine biosynthesis I: 1, 0

Biomass reaction GramPositiveBiomass auto biomass: 41.2914 ATP + 0.00793966 NAD + 0.00793966 NADP + 0.00793966 CoA + 0.00793966 FAD + 0.00793966 Pyridoxal phosphate + 0.00793966 S-Adenosyl-L-methionine + 0.261005 L-Glutamate + 0.00793966 Heme + 0.00793966 Mn2+ + 0.409331 Glycine + 0.00793966 Zn2+ + 0.267561 L-Alanine + 0.0424026 GTP + 0.323695 L-Lysine + 0.148326 L-Aspartate + 0.00793966 GSH + 0.00793966 Sulfate + 0.193398 L-Arginine + 0.0261242 CTP + 0.261005 L-Glutamine + 0.216753 L-Serine + 0.00793966 TPP + 0.00793966 Cu2+ + 0.113498 L-Methionine + 0.0282247 UTP + 0.00793966 Ca2+ + 0.0544956 L-Tryptophan + 0.176189 L-Phenylalanine + 41.257 H+ + 0.11104 L-Tyrosine + 0.056954 L-Cysteine + 0.00793966 Tetrahydrofolate + 0.00793966 Cl- + 0.34746 L-Leucine + 0.0188153 dATP + 0.00793966 Putrescine + 0.0819482 L-Histidine + 0.161028 L-Proline + 0.148326 L-Asparagine + 0.00793966 Co2+ + 0.307716 L-Valine + 0.186842 L-Threonine + 0.00793966 Calomide + 0.00793966 10-Formyltetrahydrofolate + 0.00793966 K+ + 0.00793966 Riboflavin + 0.00806368 dGTP + 0.00793966 Mg + 0.00793966 Spermidine + 0.270429 L-Isoleucine + 0.00793966 5-Methyltetrahydrofolate + 0.00806368 dCTP + 0.0188153 TTP + 0.00793966 Siroheme + 0.00180606 Bactoprenyl diphosphate + 0.00793966 Fe2+ + 0.00793966 fe3 + 0.00180606 tcam + 0.00793966 ACP + 0.00793966 2-Demethylmenaquinone 8 + 0.00793966 Menaquinone 8 + 0.00858713 phosphatidylethanolamine dioctadecanoyl + 0.00858713 Phosphatidylglycerol dioctadecanoyl + 0.00793966 Ubiquinone-8 + 0.00180606 Peptidoglycan polymer (n subunits) + 0.00180606 glycerol teichoic acid (n=45), linked, unsubstituted + 0.00180606 glycerol teichoic acid (n=45), linked, D-ala substituted + 0.00180606 glycerol teichoic acid (n=45), linked, glucose substituted + 0.00858713 Diisoheptadecanoylphosphatidylethanolamine + 0.00858713 Dianteisoheptadecanoylphosphatidylethanolamine + 0.00858713 Diisoheptadecanoylphosphatidylglycerol + 0.00858713 Dianteisoheptadecanoylphosphatidylglycerol + 0.00180606 Stearoyllipoteichoic acid (n=24), linked, unsubstituted + 0.00180606 Isoheptadecanoyllipoteichoic acid (n=24), linked, unsubstituted + 0.00180606 Anteisoheptadecanoyllipoteichoic acid (n=24), linked, unsubstituted + 0.00180606 Stearoyllipoteichoic acid (n=24), linked, glucose substituted + 0.00180606 Isoheptadecanoyllipoteichoic acid (n=24), linked, glucose substituted + 0.00180606 Anteisoheptadecanoyllipoteichoic acid (n=24), linked, glucose substituted + 0.00180606 Stearoyllipoteichoic acid (n=24), linked, N-acetyl-D-glucosamine + 0.00180606 Isoheptadecanoyllipoteichoic acid (n=24), linked, N-acetyl-D-glucosamine + 0.00180606 Anteisoheptadecanoyllipoteichoic acid (n=24), linked, N-acetyl-D-glucosamine + 0.00180606 Stearoyllipoteichoic acid (n=24), linked, D-alanine substituted + 0.00180606 Isoheptadecanoyllipoteichoic acid (n=24), linked, D-alanine substituted + 0.00180606 Anteisoheptadecanoyllipoteichoic acid (n=24), linked, D-alanine substituted + 0.00858713 Stearoylcardiolipin (B. subtilis) + 0.00858713 Isoheptadecanoylcardiolipin (B. subtilis) + 0.00858713 Anteisoheptadecanoylcardiolipin (B. subtilis) + Protein biosynthesis + DNA replication + RNA transcription => 45.354 H2O + 41.257 ADP + 41.2491 Phosphate + 0.184904 PPi + 0.00793966 Dimethylbenzimidazole + 0.00793966 Cobinamide + Biomass + 0.00793966 apo-ACP + 0.00722423 Peptidoglycan polymer (n-1 subunits)